A KEGG organism pathway
Organism: Metabacillus sp. B2-18 (Prokaryotes > Bacteria > Bacilli > Metabacillus)
Genes are placed on KEGG's reference pathway by orthology. The organism may not use every step.

Reaction sequence 1
Step 1: ADP => dADP. dADP + Thioredoxin disulfide + H2O <=> Thioredoxin + ADP (R02017, EC 1.17.4.1). Catalysed by ribonucleoside-diphosphate reductase alpha chain: LPC09_03625; ribonucleoside-diphosphate reductase beta chain: LPC09_03620, LPC09_19165.
Step 2: dADP <=> dATP. ATP + dADP <=> ADP + dATP (R01137, EC 2.7.4.6). Catalysed by nucleoside-diphosphate kinase: ndk (LPC09_11290), ndk (LPC09_16085).
Step 3: New starting compound: GDP => dGDP. dGDP + Thioredoxin disulfide + H2O <=> GDP + Thioredoxin (R02019, EC 1.17.4.1). Catalysed by ribonucleoside-diphosphate reductase alpha chain: LPC09_03625; ribonucleoside-diphosphate reductase beta chain: LPC09_03620, LPC09_19165.
Step 4: dGDP <=> dGTP. ATP + dGDP <=> ADP + dGTP (R01857, EC 2.7.4.6). Catalysed by nucleoside-diphosphate kinase: ndk.
Step 5: New starting compound: CDP => dCDP. dCDP + Thioredoxin disulfide + H2O <=> Thioredoxin + CDP (R02024, EC 1.17.4.1). Catalysed by ribonucleoside-diphosphate reductase alpha chain: LPC09_03625; ribonucleoside-diphosphate reductase beta chain: LPC09_03620, LPC09_19165.
Step 6: dCDP <=> dCTP. ATP + dCDP <=> ADP + dCTP (R02326, EC 2.7.4.6). Catalysed by nucleoside-diphosphate kinase: ndk.
Step 7: New starting compound: UDP <=> dUDP. dUDP + Thioredoxin disulfide + H2O <=> Thioredoxin + UDP (R02018, EC 1.17.4.1). Catalysed by ribonucleoside-diphosphate reductase alpha chain: LPC09_03625; ribonucleoside-diphosphate reductase beta chain: LPC09_03620, LPC09_19165.
Step 8: dUDP <=> dUTP. ATP + dUDP <=> ADP + dUTP (R02331, EC 2.7.4.6). Catalysed by nucleoside-diphosphate kinase: ndk.

Reaction sequence 2
Step 1: IMP => Xanthosine 5'-phosphate. IMP + NAD+ + H2O <=> Xanthosine 5'-phosphate + NADH + H+ (R01130, EC 1.1.1.205). Catalysed by IMP dehydrogenase: guaB (LPC09_00075).
Step 2: Xanthosine 5'-phosphate => GMP. ATP + Xanthosine 5'-phosphate + Ammonia <=> AMP + Diphosphate + GMP (R01230, EC 6.3.5.2). Catalysed by GMP synthase (glutamine-hydrolysing): guaA (LPC09_01555). Alternatively: ATP + Xanthosine 5'-phosphate + L-Glutamine + H2O <=> AMP + Diphosphate + GMP + L-Glutamate (R01231, EC 6.3.5.2). Catalysed by GMP synthase (glutamine-hydrolysing): guaA.
Step 3: GMP <=> GDP. ATP + GMP <=> ADP + GDP (R00332, EC 2.7.4.8). Catalysed by guanylate kinase: gmk (LPC09_09405).
Step 4: GDP <=> GTP. ATP + GDP <=> ADP + GTP (R00330, EC 2.7.4.6). Catalysed by nucleoside-diphosphate kinase: ndk.

Reaction sequence 3
Step 1: UMP <=> UDP. ATP + UMP <=> ADP + UDP (R00158, EC 2.7.4.22). Catalysed by uridylate kinase: pyrH (LPC09_09840).
Step 2: UDP <=> UTP. ATP + UDP <=> ADP + UTP (R00156, EC 2.7.4.6). Catalysed by nucleoside-diphosphate kinase: ndk.
Step 3: UTP => CTP. ATP + UTP + Ammonia <=> ADP + Orthophosphate + CTP (R00571, EC 6.3.4.2). Catalysed by CTP synthase: LPC09_24490. Alternatively: ATP + UTP + L-Glutamine + H2O <=> ADP + Orthophosphate + CTP + L-Glutamate (R00573, EC 6.3.4.2). Catalysed by CTP synthase: LPC09_24490.
Step 4: CTP <=> CDP. ATP + CDP <=> ADP + CTP (R00570, EC 2.7.4.6). Catalysed by nucleoside-diphosphate kinase: ndk.

Reaction sequence 4
Step 1: IMP => N6-(1,2-Dicarboxyethyl)-AMP. GTP + IMP + L-Aspartate <=> GDP + Orthophosphate + N6-(1,2-Dicarboxyethyl)-AMP (R01135, EC 6.3.4.4). Catalysed by adenylosuccinate synthase: LPC09_25475.
Step 2: N6-(1,2-Dicarboxyethyl)-AMP => AMP. N6-(1,2-Dicarboxyethyl)-AMP <=> Fumarate + AMP (R01083, EC 4.3.2.2). Catalysed by adenylosuccinate lyase: purB (LPC09_01660).
Step 3: AMP <=> ADP. ATP + AMP <=> 2 ADP (R00127, EC 2.7.4.3). Catalysed by adenylate kinase: LPC09_00825.
Step 4: ADP <=> ATP. ATP + NDP <=> ADP + Nucleoside triphosphate (R00331, EC 2.7.4.6). Catalysed by nucleoside-diphosphate kinase: ndk.

Reaction sequence 5 (genes listed for only part of it)
Step 1: UDP <=> dUDP. Reaction R02018 (LPC09_03625, LPC09_03620, LPC09_19165), as in step 7 of reaction sequence 1.
Step 2: dUDP <=> dUTP. Reaction R02331 (ndk), as in step 8 of reaction sequence 1.
Step 3: dUTP => dUMP. Reaction R02100. No gene is listed for this step.
Step 4: dUMP => dTMP. dUMP + 5,10-Methylenetetrahydrofolate <=> Dihydrofolate + dTMP (R02101, EC 2.1.1.45). Catalysed by thymidylate synthase: LPC09_15520.
Step 5: dTMP => dTDP. ATP + dTMP <=> ADP + dTDP (R02094, EC 2.7.4.9). Catalysed by dTMP kinase: tmk (LPC09_00195).
Step 6: dTDP <=> dTTP. ATP + dTDP <=> ADP + dTTP (R02093, EC 2.7.4.6). Catalysed by nucleoside-diphosphate kinase: ndk.

Reaction sequence 6 (genes listed for only part of it)
Step 1: AMP => IMP. Reaction R00181. No gene is listed for this step.
Step 2: IMP => Inosine. IMP + H2O <=> Inosine + Orthophosphate (R01126, EC 3.1.3.5). Catalysed by 5'-nucleotidase: LPC09_14995, LPC09_25110.
Step 3: From the substrate of step 1: AMP => Adenosine. AMP + H2O <=> Adenosine + Orthophosphate (R00183, EC 3.1.3.5). Catalysed by 5'-nucleotidase: LPC09_14995, LPC09_25110.
Step 4: Adenosine => Inosine. Adenosine + H2O <=> Inosine + Ammonia (R01560, EC 3.5.4.4). Catalysed by purine-nucleoside/S-methyl-5'-thioadenosine phosphorylase / adenosine deaminase: pgeF (LPC09_09235).
Step 5: Inosine <=> Hypoxanthine. Inosine + Orthophosphate <=> Hypoxanthine + alpha-D-Ribose 1-phosphate (R01863, EC 2.4.2.1). Catalysed by purine-nucleoside phosphorylase: LPC09_16550, LPC09_23015; purine-nucleoside phosphorylase: deoD (LPC09_15300); purine-nucleoside/S-methyl-5'-thioadenosine phosphorylase / adenosine deaminase: pgeF; purine/pyrimidine-nucleoside phosphorylase: LPC09_14500.
Step 6: Hypoxanthine => Xanthine. Hypoxanthine + NAD+ + H2O <=> Xanthine + NADH + H+ (R01768, EC 1.17.1.4). Catalysed by xanthine dehydrogenase FAD-binding subunit: LPC09_14835; xanthine dehydrogenase iron-sulfur-binding subunit: LPC09_14825.
Step 7: Xanthine => Urate. Xanthine + NAD+ + H2O <=> Urate + NADH + H+ (R02103, EC 1.17.1.4). Catalysed by xanthine dehydrogenase FAD-binding subunit: LPC09_14835; xanthine dehydrogenase iron-sulfur-binding subunit: LPC09_14825.

Reaction sequence 7 (genes listed for only part of it)
Step 1: GMP => Guanosine. GMP + H2O <=> Guanosine + Orthophosphate (R01227, EC 3.1.3.5). Catalysed by 5'-nucleotidase: LPC09_14995, LPC09_25110.
Step 2: Guanosine <=> Guanine. Guanosine + Orthophosphate <=> Guanine + alpha-D-Ribose 1-phosphate (R02147, EC 2.4.2.1). Catalysed by purine-nucleoside phosphorylase: LPC09_16550, LPC09_23015; purine-nucleoside phosphorylase: deoD; purine-nucleoside/S-methyl-5'-thioadenosine phosphorylase / adenosine deaminase: pgeF; purine/pyrimidine-nucleoside phosphorylase: LPC09_14500.
Step 3: Guanine => Xanthine. Reaction R01676. No gene is listed for this step.
Step 4: Xanthine => Urate. Reaction R02103 (LPC09_14835, LPC09_14825), as in step 7 of reaction sequence 6.

Further reactions
  Adenine <=> AMP. AMP + Diphosphate <=> Adenine + 5-Phospho-alpha-D-ribose 1-diphosphate (R00190, EC 2.4.2.7). Catalysed by adenine phosphoribosyltransferase: LPC09_18080.
  Adenine => Hypoxanthine. Adenine + H2O <=> Hypoxanthine + Ammonia (R01244, EC 3.5.4.2). Catalysed by adenine deaminase: LPC09_01715, ade (LPC09_24970).
  Hypoxanthine => IMP. IMP + Diphosphate <=> Hypoxanthine + 5-Phospho-alpha-D-ribose 1-diphosphate (R01132, EC 2.4.2.8). Catalysed by hypoxanthine phosphoribosyltransferase: hpt (LPC09_00405).
  GMP => IMP. IMP + Ammonia + NADP+ <=> GMP + NADPH + H+ (R01134, EC 1.7.1.7). Catalysed by GMP reductase: guaC (LPC09_06605).
  Deoxyguanosine => dGMP. ATP + Deoxyguanosine <=> ADP + dGMP (R01967, EC 2.7.1.113). Catalysed by deoxyguanosine kinase: LPC09_00110.
  dGMP => Deoxyguanosine. dGMP + H2O <=> Deoxyguanosine + Orthophosphate (R01968, EC 3.1.3.5). Catalysed by 5'-nucleotidase: LPC09_14995, LPC09_25110.
  Deoxyguanosine <=> Guanine. Deoxyguanosine + Orthophosphate <=> Guanine + 2-Deoxy-D-ribose 1-phosphate (R01969, EC 2.4.2.1). Catalysed by purine-nucleoside phosphorylase: LPC09_16550, LPC09_23015; purine-nucleoside phosphorylase: deoD.
  Guanine => GMP. GMP + Diphosphate <=> Guanine + 5-Phospho-alpha-D-ribose 1-diphosphate (R01229, EC 2.4.2.22, 2.4.2.8). Catalysed by hypoxanthine phosphoribosyltransferase: hpt; xanthine phosphoribosyltransferase: LPC09_15765.
  dGMP <=> dGDP. ATP + dGMP <=> ADP + dGDP (R02090, EC 2.7.4.8). Catalysed by guanylate kinase: gmk.
  Uracil => UMP. UMP + Diphosphate <=> Uracil + 5-Phospho-alpha-D-ribose 1-diphosphate (R00966, EC 2.4.2.9). Catalysed by uracil phosphoribosyltransferase: upp (LPC09_24220); pyrimidine operon attenuation protein / uracil phosphoribosyltransferase: pyrR (LPC09_09285).
  UMP => Uridine. UMP + H2O <=> Uridine + Orthophosphate (R00963, EC 3.1.3.5). Catalysed by 5'-nucleotidase: LPC09_14995, LPC09_25110.
  Uridine => UMP. ATP + Uridine <=> ADP + UMP (R00964, EC 2.7.1.48). Catalysed by uridine kinase: LPC09_13565, udk (LPC09_17935).
  Uridine => UMP. GTP + Uridine <=> GDP + UMP (R00968, EC 2.7.1.48). Catalysed by uridine kinase: LPC09_13565, udk.
  Uridine <=> Uracil. Uridine + Orthophosphate <=> Uracil + alpha-D-Ribose 1-phosphate (R01876, EC 2.4.2.2). Catalysed by pyrimidine-nucleoside phosphorylase: LPC09_16545; purine/pyrimidine-nucleoside phosphorylase: LPC09_14500.
  CMP => Cytidine. CMP + H2O <=> Cytidine + Orthophosphate (R00511, EC 3.1.3.5). Catalysed by 5'-nucleotidase: LPC09_14995, LPC09_25110.
  Cytidine => CMP. ATP + Cytidine <=> ADP + CMP (R00513, EC 2.7.1.48). Catalysed by uridine kinase: LPC09_13565, udk.
  CMP <=> CDP. ATP + CMP <=> ADP + CDP (R00512, EC 2.7.4.25). Catalysed by CMP/dCMP kinase: cmk (LPC09_16185).
  Cytidine => CMP. GTP + Cytidine <=> GDP + CMP (R00517, EC 2.7.1.48). Catalysed by uridine kinase: LPC09_13565, udk.
  Cytidine => Uridine. Cytidine + H2O <=> Uridine + Ammonia (R01878, EC 3.5.4.5). Catalysed by cytidine deaminase: LPC09_17685.
  Cytidine <=> Cytosine. Cytidine + Orthophosphate <=> Cytosine + alpha-D-Ribose 1-phosphate (R02296, EC 2.4.2.2). Catalysed by pyrimidine-nucleoside phosphorylase: LPC09_16545; purine/pyrimidine-nucleoside phosphorylase: LPC09_14500.
  dCMP => dUMP. dCMP + H2O <=> dUMP + Ammonia (R01663, EC 3.5.4.12). Catalysed by dCMP deaminase: LPC09_17830.
  dUMP => dUDP. ATP + dUMP <=> ADP + dUDP (R02098, EC 2.7.4.9). Catalysed by dTMP kinase: tmk.
  dUMP => Deoxyuridine. dUMP + H2O <=> Deoxyuridine + Orthophosphate (R02102, EC 3.1.3.5). Catalysed by 5'-nucleotidase: LPC09_14995, LPC09_25110.
  Deoxyuridine => dUMP. ATP + Deoxyuridine <=> ADP + dUMP (R02099, EC 2.7.1.21). Catalysed by thymidine kinase: LPC09_24375.
  dCMP => Deoxycytidine. dCMP + H2O <=> Deoxycytidine + Orthophosphate (R01664, EC 3.1.3.5). Catalysed by 5'-nucleotidase: LPC09_14995, LPC09_25110.
  Deoxycytidine => dCMP. ATP + Deoxycytidine <=> ADP + dCMP (R01666, EC 2.7.1.74). Catalysed by deoxyadenosine/deoxycytidine kinase: LPC09_00105.
  dCMP <=> dCDP. ATP + dCMP <=> ADP + dCDP (R01665, EC 2.7.4.25). Catalysed by CMP/dCMP kinase: cmk.
  Deoxycytidine => Deoxyuridine. Deoxycytidine + H2O <=> Deoxyuridine + Ammonia (R02485, EC 3.5.4.5). Catalysed by cytidine deaminase: LPC09_17685.
  dTMP => Thymidine. dTMP + H2O <=> Thymidine + Orthophosphate (R01569, EC 3.1.3.5). Catalysed by 5'-nucleotidase: LPC09_14995, LPC09_25110.
  Thymidine => dTMP. ATP + Thymidine <=> ADP + dTMP (R01567, EC 2.7.1.21). Catalysed by thymidine kinase: LPC09_24375.
  Thymidine <=> Thymine. Thymidine + Orthophosphate <=> Thymine + 2-Deoxy-D-ribose 1-phosphate (R01570, EC 2.4.2.2). Catalysed by pyrimidine-nucleoside phosphorylase: LPC09_16545; purine/pyrimidine-nucleoside phosphorylase: LPC09_14500.
  dTTP => dTMP. dTTP + H2O <=> dTMP + Diphosphate (R11323, EC 3.6.1.-). Catalysed by nucleoside triphosphate pyrophosphatase: LPC09_18305.
  Inosine => Hypoxanthine. Inosine + H2O <=> Hypoxanthine + D-Ribose (R01770, EC 3.2.2.1). Catalysed by purine nucleosidase: LPC09_15465.
  Adenosine => Adenine. Adenosine + H2O <=> Adenine + D-Ribose (R01245, EC 3.2.2.1). Catalysed by purine nucleosidase: LPC09_15465.
  Adenosine <=> Adenine. Adenosine + Orthophosphate <=> Adenine + alpha-D-Ribose 1-phosphate (R01561, EC 2.4.2.1). Catalysed by purine-nucleoside phosphorylase: LPC09_16550, LPC09_23015; purine-nucleoside phosphorylase: deoD; purine-nucleoside/S-methyl-5'-thioadenosine phosphorylase / adenosine deaminase: pgeF; purine/pyrimidine-nucleoside phosphorylase: LPC09_14500.
  Xanthine => Xanthosine 5'-phosphate. Xanthosine 5'-phosphate + Diphosphate <=> Xanthine + 5-Phospho-alpha-D-ribose 1-diphosphate (R02142, EC 2.4.2.22, 2.4.2.8). Catalysed by hypoxanthine phosphoribosyltransferase: hpt; xanthine phosphoribosyltransferase: LPC09_15765.
  Xanthosine 5'-phosphate => Xanthosine. Xanthosine 5'-phosphate + H2O <=> Xanthosine + Orthophosphate (R02719, EC 3.1.3.5). Catalysed by 5'-nucleotidase: LPC09_14995, LPC09_25110.
  Xanthosine => Xanthine. Xanthosine + H2O <=> Xanthine + D-Ribose (R02143, EC 3.2.2.1). Catalysed by purine nucleosidase: LPC09_15465.
  Xanthosine <=> Xanthine. Xanthosine + Orthophosphate <=> Xanthine + alpha-D-Ribose 1-phosphate (R02297, EC 2.4.2.1). Catalysed by purine-nucleoside phosphorylase: LPC09_16550, LPC09_23015; purine-nucleoside phosphorylase: deoD; purine/pyrimidine-nucleoside phosphorylase: LPC09_14500.
  UTP => UMP. UTP + H2O <=> UMP + Diphosphate (R00662, EC 3.6.1.-). Catalysed by nucleoside triphosphate pyrophosphatase: LPC09_18305.
  CTP => CMP. CTP + H2O <=> CMP + Diphosphate (R00515, EC 3.6.1.-). Catalysed by nucleoside triphosphate pyrophosphatase: LPC09_18305.
  Guanosine => Guanine. Guanosine + H2O <=> Guanine + D-Ribose (R01677, EC 3.2.2.1). Catalysed by purine nucleosidase: LPC09_15465.
  XTP => Xanthosine 5'-phosphate. XTP + H2O <=> Xanthosine 5'-phosphate + Diphosphate (R02720, EC 3.6.1.66). Catalysed by XTP/dITP diphosphohydrolase: LPC09_18535.
  dIDP <=> dITP. ATP + dIDP <=> ADP + dITP (R03530, EC 2.7.4.6). Catalysed by nucleoside-diphosphate kinase: ndk.
  dITP => 2'-Deoxyinosine 5'-phosphate. dITP + H2O <=> 2'-Deoxyinosine 5'-phosphate + Diphosphate (R03531, EC 3.6.1.66). Catalysed by XTP/dITP diphosphohydrolase: LPC09_18535.
  2'-Deoxyinosine 5'-phosphate => Deoxyinosine. 2'-Deoxyinosine 5'-phosphate + H2O <=> Deoxyinosine + Orthophosphate (R12958, EC 3.1.3.5). Catalysed by 5'-nucleotidase: LPC09_14995, LPC09_25110.
  Deoxyinosine <=> Hypoxanthine. Deoxyinosine + Orthophosphate <=> Hypoxanthine + 2-Deoxy-D-ribose 1-phosphate (R02748, EC 2.4.2.1). Catalysed by purine-nucleoside phosphorylase: LPC09_16550, LPC09_23015; purine-nucleoside phosphorylase: deoD.
  XTP => XDP. XTP + H2O <=> XDP + Orthophosphate (R12589, EC 3.6.1.73). Catalysed by inosine/xanthosine triphosphatase: LPC09_19185.
  ITP => IDP. ITP + H2O <=> IDP + Orthophosphate (R00719, EC 3.6.1.73). Catalysed by inosine/xanthosine triphosphatase: LPC09_19185.
  IDP <=> ITP. ATP + IDP <=> ADP + ITP (R00722, EC 2.7.4.6). Catalysed by nucleoside-diphosphate kinase: ndk.
  dAMP <=> dADP. ATP + dAMP <=> ADP + dADP (R01547, EC 2.7.4.3). Catalysed by adenylate kinase: LPC09_00825.
  dAMP => Deoxyadenosine. dAMP + H2O <=> Deoxyadenosine + Orthophosphate (R02088, EC 3.1.3.5). Catalysed by 5'-nucleotidase: LPC09_14995, LPC09_25110.
  Deoxyadenosine => dAMP. ATP + Deoxyadenosine <=> ADP + dAMP (R02089, EC 2.7.1.76). Catalysed by deoxyadenosine/deoxycytidine kinase: LPC09_00105.
  Deoxyadenosine <=> Adenine. Deoxyadenosine + Orthophosphate <=> Adenine + 2-Deoxy-D-ribose 1-phosphate (R02557, EC 2.4.2.1). Catalysed by purine-nucleoside phosphorylase: LPC09_16550, LPC09_23015; purine-nucleoside phosphorylase: deoD.

Name of this pathway: Nucleotide metabolism - Metabacillus sp. B2-18
KEGG pathway mebz01232
Class: Pathway map

Modules complete in this genome
  Adenine ribonucleotide biosynthesis, IMP => ADP,ATP (M00049)
  Guanine ribonucleotide biosynthesis, IMP => GDP,GTP (M00050)
  Pyrimidine ribonucleotide biosynthesis, UMP => UDP/UTP,CDP/CTP (M00052)
  Deoxyribonucleotide biosynthesis, ADP/GDP/CDP/UDP => dATP/dGTP/dCTP/dUTP (M00053)
